Nucleotides and nucleic acids in Treponema vincentii F0403
Subsystem of EMBL GEMs Treponema vincentii F0403, a genome-scale metabolic model of Treponema vincentii F0403. It holds 5 reactions and 1 gene.
The model file names no subsystems; reactions are grouped by the subsystem or pathway that their identifiers have in BiGG, VMH, KEGG or MetaCyc, so a group may be only a fragment of its pathway.

1. 3  nucleotidase  3  AMP (3NUCLE1), EC 3.1.3.6
   H2O + 3'-AMP → Adenosine + Phosphate  (cytosol)
   Genes: HMPREF1222_RS06255 [WP_016518684_1]

2. 3  nucleotidase  3  UMP (3NUCLE2), EC 3.1.3.6
   H2O + 3'-UMP → Phosphate + Uridine  (cytosol)
   Genes: HMPREF1222_RS06255 [WP_016518684_1]

3. 3  nucleotidase  3  cMP (3NUCLE3), EC 3.1.3.6
   H2O + 3'-cmp → Cytidine + Phosphate  (cytosol)
   Genes: HMPREF1222_RS06255 [WP_016518684_1]

4. 3  nucleotidase  guanosine 3  phosphate (3NUCLE4), EC 3.1.3.6
   H2O + 3'-GMP → Guanosine + Phosphate  (cytosol)
   Genes: HMPREF1222_RS06255 [WP_016518684_1]

5. Uricase (URIC), EC 1.7.3.3
   2 H2O + O2 + Urate → Allantoin + CO2 + Hydrogen peroxide  (cytosol)